blankName (saracardoso/Metabolic_Models): Pyrimidine metabolism
Organism: Homo sapiens
73 reactions and 75 genes.

1. MAR04030, EC 2.7.4.6
   ADP + CTP <-> ATP + CDP  (mitochondria)
   Genes: NME1-NME2 or NME3 or NME4 or NME5 or NME7 or NME6 or NME1 or NME2
   Evidence: PMID 132087

2. MAR04670, EC 2.7.4.6
   ADP + dCTP -> ATP + dCDP  (cytosol)
   Genes: NME1-NME2 or NME3 or NME4 or NME5 or NME7 or NME6 or NME1 or NME2
   Evidence: PMID 11768308, 2546816, 2832402 Closed in the default model.

3. MAR04512, EC 2.7.4.14
   ADP + dCDP <-> ATP + dCMP  (cytosol)
   Genes: CMPK1
   Evidence: PMID 10462544, 11912132

4. MAR04510, EC 3.1.3.5
   dCMP + H2O -> deoxycytidine + Pi  (cytosol)
   Genes: ACP3 or NT5C2 or NT5C1A or NT5C3A or NT5C or NT5E or NT5C3B or RBAK or NT5C1B or NT5M or NT5C1B-RDH14
   Evidence: PMID 11690631, 17405878, 6284244, 7999131 Closed in the default model.

5. MAR04513, EC 2.7.1.74
   ATP + deoxycytidine -> ADP + dCMP + H+  (cytosol)
   Genes: DCK
   Evidence: PMID 12036920, 1657002, 213049, 8399394, 9342341, 9593124

6. MAR04514, EC 3.5.4.14
   deoxycytidine + H2O -> deoxyuridine + NH3  (cytosol)
   Genes: AICDA or CDA Closed in the default model.

7. MAR06623, EC 2.7.1.21
   deoxyuridine + dGTP -> dGDP + dUMP + H+  (cytosol)
   Genes: TK1
   Evidence: PMID 11812127

8. MAR04642, EC 3.1.3.-
   dUMP + H2O -> deoxyuridine + Pi  (cytosol)
   Genes: NT5C or NT5M

9. MAR04644, EC 2.1.1.45
   5,10-methylene-THF + dUMP <-> dihydrofolate + dTMP  (cytosol)
   Genes: TYMS
   Evidence: PMID 15375535, 15992031, 34155, 3567221, 8621617

10. MAR04056, EC 3.1.3.5, 3.1.3.35
   dTMP + H2O -> Pi + thymidine  (cytosol)
   Genes: ACP3 or NT5C2 or NT5C1A or NT5C3A or NT5C or NT5E or NT5C3B or RBAK or NT5C1B or NT5M or NT5C1B-RDH14
   Evidence: PMID 14235544, 15262124, 15990964

11. MAR04485, EC 2.4.2.1, 2.4.2.4
   2-deoxy-D-ribose-1-phosphate + thymine <-> Pi + thymidine  (cytosol)
   Genes: TYMP or PNP
   Evidence: PMID 15262124, 15990964

12. MAR04637, EC 2.7.4.12, 2.7.4.9
   ADP + dTDP <-> ATP + dTMP  (cytosol)
   Genes: DTYMK
   Evidence: PMID 8845311

13. MAR04675, EC 2.7.4.6
   ATP + dUDP -> ADP + dUTP  (mitochondria)
   Genes: NME1-NME2 or NME3 or NME4 or NME5 or NME7 or NME6 or NME1 or NME2
   Evidence: PMID 132087 Closed in the default model.

14. MAR04643, EC 3.6.1.23, 3.6.1.19
   dUTP + H2O -> dUMP + H+ + PPi  (mitochondria)
   Genes: ITPA or DUT
   Evidence: PMID 8631816

15. MAR06621, EC 1.17.4.1
   dUTP + H2O + oxidized thioredoxin <-> thioredoxin + UTP  (mitochondria)
   Genes: (RRM2B and TXN2 and RRM1 and RRM2) or (RRM2B and TXN and RRM1 and RRM2)
   Evidence: PMID 6997299, 8483833

16. Ribonucleoside-Diphosphate Reductase, EC 1.17.4.1
   thioredoxin + UTP <-> dUTP + H2O + oxidized thioredoxin  (mitochondria)
   Evidence: PMID 6997299, 8483833

17. MAR06615, EC 2.7.4.6
   dADP + dTTP -> dATP + dTDP  (mitochondria)
   Genes: NME1-NME2 or NME3 or NME4 or NME5 or NME7 or NME6 or NME1 or NME2
   Evidence: PMID 3026468 Closed in the default model.

18. MAR06612, EC 2.7.4.9
   dADP + dTDP <-> dATP + dTMP  (mitochondria)
   Genes: DTYMK
   Evidence: PMID 8024690

19. MAR04484, EC 3.1.3.5, 3.1.3.35
   dTMP + H2O -> Pi + thymidine  (mitochondria)
   Genes: ACP3 or NT5C2 or NT5C1A or NT5C3A or NT5C or NT5E or NT5C3B or RBAK or NT5C1B or NT5M or NT5C1B-RDH14
   Evidence: PMID 14235544, 15262124, 15990964 Closed in the default model.

20. DTMP Kinase in Mitochondria
   ATP + dTMP -> ADP + dTDP  (mitochondria)
   Genes: DTYMK
   Evidence: PMID 17403938

21. MAR06616, EC 2.7.4.6
   dADP + dTTP -> dATP + dTDP  (nucleus)
   Genes: NME1-NME2 or NME3 or NME4 or NME5 or NME7 or NME6 or NME1 or NME2
   Evidence: PMID 3026468 Closed in the default model.

22. MAR03793, EC 2.6.1.40
   2-methyl-3-oxopropanoate + alanine <-> D-3-amino-isobutanoate + pyruvate  (mitochondria)
   Genes: AGXT2
   Evidence: PMID 5773299

23. MAR03931, EC 1.8.1.9
   H+ + NADPH + oxidized thioredoxin -> NADP+ + thioredoxin  (cytosol)
   Genes: TXNRD2 or TXNRD3 or TXNRD1
   Evidence: PMID 10462449, 11060283, 15110392

24. MAR04008, EC 2.7.4.14, 2.7.4.4
   ADP + UDP <-> ATP + UMP  (cytosol)
   Genes: CMPK1
   Evidence: PMID 10462544, 11912132, 132087, 7581800, 8867780

25. MAR03970, EC 3.1.3.5
   H2O + UMP -> Pi + uridine  (cytosol)
   Genes: NT5C2 or NT5C1A or NT5C3A or NT5C or NT5E or NT5C3B or NT5C1B or NT5M or NT5C1B-RDH14 Closed in the default model.

26. MAR03969, EC 2.7.1.48
   ITP + uridine -> H+ + IDP + UMP  (cytosol)
   Genes: UCK1 or UCK2

27. MAR04579, EC 2.4.2.3
   Pi + uridine <-> ribose-1-phosphate + uracil  (cytosol)
   Genes: UPP2 or UPP1
   Evidence: PMID 8339277

28. MAR04343, EC 2.4.2.9
   PRPP + uracil -> PPi + UMP  (cytosol)
   Genes: UPRT

29. MAR05299, EC 2.7.1.48
   ATP + uridine -> ADP + H+ + UMP  (cytosol)
   Genes: UCK1 or UCK2 or UCKL1
   Evidence: PMID 11306702, 9923963 Closed in the default model.

30. MAR05352, EC 2.7.1.48
   dUTP + uridine -> dUDP + H+ + UMP  (cytosol)
   Genes: UCK1 or UCK2 or UCKL1
   Evidence: PMID 11306702, 11494055, 64250, 9923963 Closed in the default model.

31. MAR04673, EC 2.7.4.6
   ADP + dUTP <-> ATP + dUDP  (cytosol)
   Genes: NME1-NME2 or NME3 or NME4 or NME5 or NME7 or NME6 or NME1 or NME2
   Evidence: PMID 132087

32. MAR04034, EC 6.3.5.5
   2 ATP + glutamine + H2O + HCO3- -> 2 ADP + carbamoyl-phosphate + glutamate + 2 H+ + Pi  (cytosol)
   Genes: CAD
   Evidence: PMID 2472341, 29209, 8089153

33. MAR04050, EC 2.1.3.2
   H+ + N-carbamoyl-L-aspartate + Pi <-> aspartate + carbamoyl-phosphate  (cytosol)
   Genes: CAD
   Evidence: PMID 13319326, 29209

34. MAR04036, EC 4.1.1.23
   H+ + orotidine-5-phosphate -> CO2 + UMP  (cytosol)
   Genes: UMPS
   Evidence: PMID 856170, 8631878, 9042911

35. MAR04059, EC 3.6.1.5, 3.6.1.6
   H2O + UDP -> H+ + Pi + UMP  (endoplasmic reticulum)
   Genes: ENTPD2 or ENTPD1 or ENTPD3 or CANT1 or ENTPD5 or ENTPD8 or ENTPD4 or ENTPD6
   Evidence: PMID 10858452

36. MAR04060, EC 3.6.1.5, 3.6.1.6
   H2O + UDP -> H+ + Pi + UMP  (extracellular)
   Genes: ENTPD2 or ENTPD1 or ENTPD3 or CANT1 or ENTPD5 or ENTPD8 or ENTPD4 or ENTPD6
   Evidence: PMID 10858452 Closed in the default model.

37. MAR04127, EC 3.6.1.8, 3.6.1.9, 3.6.1.45
   H2O + UDP-glucose -> glucose-1-phosphate + 2 H+ + UMP  (cytosol)
   Genes: ENPP3 or NUDT14 or ENPP1
   Evidence: PMID 11579996, 11946484, 12429023, 12846830, 1315502, 2822037, 2848456, 3001038, 4403504, 7532398, 7860751, 8001561 Closed in the default model.

38. MAR04177, EC 3.1.3.5
   CMP + H2O -> cytidine + Pi  (cytosol)
   Genes: ACP3 or NT5C2 or NT5C1A or NT5C3A or NT5C or NT5E or NT5C3B or RBAK or NT5C1B or NT5M or NT5C1B-RDH14
   Evidence: PMID 7479738 Closed in the default model.

39. MAR04182, EC 2.7.1.-
   cytidine + GTP -> CMP + GDP + H+  (cytosol)
   Genes: FAM20B or FN3KRP or NOL9 or FN3K or FGGY Closed in the default model.

40. MAR04580, EC 3.5.4.5
   cytidine + H2O -> NH3 + uridine  (cytosol)
   Genes: AICDA or CDA or APOBEC4
   Evidence: PMID 17066440, 17560270, 17640070, 17672864, 18306229 Closed in the default model.

41. MAR04676, EC 2.7.1.48
   cytidine + dUTP -> CMP + dUDP + H+  (cytosol)
   Genes: UCK1 or UCK2 or UCKL1
   Evidence: PMID 11306702, 9923963 Closed in the default model.

42. MAR04179, EC 3.1.3.5
   CMP + H2O -> cytidine + Pi  (extracellular)
   Genes: ACP3 or NT5C2 or NT5C1A or NT5C3A or NT5C or NT5E or NT5C3B or RBAK or NT5C1B or NT5M or NT5C1B-RDH14
   Evidence: PMID 7479738 Closed in the default model.

43. MAR04192, EC 3.6.1.5
   CTP + H2O -> CDP + H+ + Pi  (extracellular)
   Genes: ENTPD1 or ENTPD3 or ENTPD8
   Evidence: PMID 15652174, 16752921, 17095758

44. MAR04183, EC 3.6.1.5
   CDP + H2O -> CMP + H+ + Pi  (extracellular)
   Genes: ENTPD1 or ENTPD3 or ENTPD8
   Evidence: PMID 15652174, 16752921, 17095758 Closed in the default model.

45. MAR04210, EC 2.7.1.40
   H+ + PEP + UDP -> pyruvate + UTP  (cytosol)
   Genes: PKM or PKLR
   Evidence: PMID 1009117, 7154942

46. MAR06627, EC 2.7.1.40
   dTDP + H+ + PEP <-> dTTP + pyruvate  (cytosol)
   Genes: PKM or PKLR
   Evidence: PMID 8967971, 10585400

47. MAR06614, EC 2.7.4.6
   dADP + dTTP -> dATP + dTDP  (cytosol)
   Genes: NME1-NME2 or NME3 or NME4 or NME5 or NME7 or NME6 or NME1 or NME2
   Evidence: PMID 3026468 Closed in the default model.

48. MAR04635, EC 2.7.4.6
   ADP + dTTP -> ATP + dTDP  (cytosol)
   Genes: NME1-NME2 or NME3 or NME4 or NME5 or NME7 or NME6 or NME1 or NME2
   Evidence: PMID 132087 Closed in the default model.

49. MAR04006, EC 2.7.4.6
   ADP + UTP -> ATP + UDP  (cytosol)
   Genes: NME1-NME2 or NME3 or NME4 or NME5 or NME7 or NME6 or NME1 or NME2
   Evidence: PMID 132087 Closed in the default model.

50. MAR04032, EC 6.3.4.2
   ATP + NH3 + UTP -> ADP + CTP + H+ + Pi  (cytosol)
   Genes: CTPS2 or CTPS1
   Evidence: PMID 10064135, 7695960, 8365402, 932036

51. MAR04028, EC 2.7.4.6
   ADP + CTP -> ATP + CDP  (cytosol)
   Genes: NME1-NME2 or NME3 or NME4 or NME5 or NME7 or NME6 or NME1 or NME2
   Evidence: PMID 132087 Closed in the default model.

52. MAR04194, EC 6.3.4.2
   ATP + glutamine + H2O + UTP -> ADP + CTP + glutamate + 2 H+ + Pi  (cytosol)
   Genes: CTPS2 or CTPS1
   Evidence: PMID 16820675, 932036 Closed in the default model.

53. MAR04211, EC 3.6.1.19
   H2O + UTP -> H+ + PPi + UMP  (extracellular)
   Genes: ITPA
   Evidence: PMID 15652174, 16752921, 17095758

54. MAR04345, EC 1.3.1.2
   5,6-Dihydrouracil + NADP+ -> H+ + NADPH + uracil  (cytosol)
   Genes: DPYD
   Evidence: PMID 15450176, 8429016 Closed in the default model.

55. MAR04346, EC 3.5.2.2
   5,6-Dihydrouracil + H2O -> 3-ureidopropionate + H+  (cytosol)
   Genes: DPYSL2 or DPYSL3 or DPYS
   Evidence: PMID 2827580 Closed in the default model.

56. MAR04470, EC 1.3.1.2
   H+ + NADH + thymine -> dihydrothymine + NAD+  (cytosol)
   Genes: DPYD
   Evidence: PMID 1260500, 8615641 Closed in the default model.

57. MAR04736, EC 3.5.2.2
   dihydrothymine + H2O -> 3-ureidoisobutyrate + H+  (cytosol)
   Genes: DPYS
   Evidence: PMID 17065093

58. MAR04819, EC 3.5.1.6
   3-ureidoisobutyrate + H+ + H2O -> CO2 + D-3-amino-isobutanoate + NH3  (cytosol)
   Genes: UPB1
   Evidence: PMID 10542323, 3678231

59. Beta-Ureidopropionase (D-3-Amino-Isobutanoate Forming), EC 3.5.1.6
   3-ureidoisobutyrate + 2 H+ + H2O -> CO2 + D-3-amino-isobutanoate + NH4+  (cytosol)
   Genes: UPB1
   Evidence: PMID 11508704, 5773299 Closed in the default model.

60. MAR04471, EC 1.3.1.2
   H+ + NADH + thymine -> dihydrothymine + NAD+  (mitochondria)
   Genes: DPYD
   Evidence: PMID 1260500, 8615641 Closed in the default model.

61. MAR04472, EC 1.3.1.2
   H+ + NADPH + thymine -> dihydrothymine + NADP+  (cytosol)
   Genes: DPYD
   Evidence: PMID 15450176

62. MAR04577, EC 2.4.2.10
   orotidine-5-phosphate + PPi <-> orotate + PRPP  (cytosol)
   Genes: UMPS
   Evidence: PMID 6338005

63. MAR04608, EC 3.5.2.3
   (S)-dihydroorotate + H2O <-> H+ + N-carbamoyl-L-aspartate  (cytosol)
   Genes: CAD
   Evidence: PMID 2903106, 4831620

64. MAR04575, EC 1.3.5.2, 1.3.1.14
   (S)-dihydroorotate [cytosol] + ubiquinone [mitochondria] -> orotate [cytosol] + ubiquinol [mitochondria]
   Genes: DHODH
   Evidence: PMID 184741, 199900, 216313, 2540819, 3733756, 6186531, 7196415, 8925840, 9179295 Closed in the default model.

65. MAR04672, EC 3.5.4.13
   dCTP + H2O -> dUTP + NH3  (cytosol) Closed in the default model.

66. DUTP Diphosphatase
   dUTP + H2O -> dUMP + H+ + PPi  (cytosol) Closed in the default model.

67. MAR06622, EC 1.17.4.1
   thioredoxin + UTP -> dUTP + H2O + oxidized thioredoxin  (nucleus)
   Genes: (RRM2B and TXN2 and RRM1 and RRM2) or (RRM2B and TXN and RRM1 and RRM2)
   Evidence: PMID 6997299, 8483833

68. MAR06624, EC 2.7.1.21
   deoxyuridine + dGTP -> dGDP + dUMP + H+  (mitochondria)
   Genes: TK2
   Evidence: PMID 11812127 Closed in the default model.

69. MAR08072
   2-deoxy-D-ribose-1-phosphate + H2O -> deoxyribose + Pi  (cytosol) Closed in the default model.

70. MAR08637
   cytosine + H2O -> NH3 + uracil  (cytosol)

71. 2-Deoxyguanosine 5-Triphosphate Pyrophosphohydrolase, EC 3.6.1.19
   H2O + dGTP <-> H+ + PPi + dGMP  (extracellular)
   Genes: ITPA
   Evidence: PMID 15652174, 16752921, 17095758

72. DTTP Nucleotidohydrolase, EC 3.6.1.39
   H2O + dTTP -> H+ + Pi + dTDP  (extracellular)
   Genes: ENTPD1 or ENTPD3 or ENTPD8
   Evidence: PMID 1320895, 6097526, 6297538 Closed in the default model.

73. DTDP Diphosphohydrolase, EC 3.6.1.5
   H2O + dTDP -> H+ + Pi + dTMP  (extracellular)
   Genes: ENTPD1 or ENTPD3 or ENTPD8
   Evidence: PMID 15652174, 16752921, 17095758 Closed in the default model.

Genes: NME1-NME2, NME3, NME4, NME5, NME7, NME6, NME1, NME2, AGXT2, TXNRD2, TXNRD3, TXNRD1, UCK1, UCK2, NT5C2, NT5C1A, NT5C3A, NT5C, NT5E, NT5C3B, NT5C1B, NT5M, NT5C1B-RDH14, CMPK1, CTPS2, CTPS1, CAD, UMPS, ACP3, RBAK, ENTPD2, ENTPD1, ENTPD3, CANT1, ENTPD5, ENTPD8, ENTPD4, ENTPD6, ENPP3, NUDT14, ENPP1, FAM20B, FN3KRP, NOL9, FN3K, FGGY, PKM, PKLR, ITPA, UPRT, DPYD, DPYSL2, DPYSL3, DPYS, TYMP, PNP, DCK, AICDA, CDA, UPP2, UPP1, APOBEC4, DHODH, DTYMK, DUT, TYMS, UCKL1, UPB1, RRM2B, TXN2, RRM1, RRM2, TXN, TK1, TK2